AGORA2 Campylobacter jejuni subsp jejuni P110B: ROS detoxification
Organism: Campylobacter jejuni subsp jejuni P110B
3 reactions and 9 genes.

reaction | equation | compartment | EC | gene rule | PMID
SPODM: Superoxide Dismutase | 2 H+ + 2 superoxide -> Hydrogen peroxide + O2 | cytosol | 1.15.1.1 | CJJP110B_RS0108375 or WP_002851662.1 | -
THIORDXi: hydrogen peroxide reductase (thioredoxin) | Hydrogen peroxide + Reduced thioredoxin -> 2 H2O + Oxidized thioredoxin | cytosol | 1.11.1.7 | CJJP110B_RS0108485 or WP_002851157.1 or WP_002852711.1 or WP_002858112.1 or WP_002851267.1 | -
r0010: Hydrogen-Peroxide:Hydrogen-Peroxide Oxidoreductase Ec:1.11.1.6 | 2 Hydrogen peroxide -> 2 H2O + O2 | cytosol | 1.11.1.6 | (CJJP110B_RS0103975 or WP_002868474.1) or (WP_002868474.1 or CJJP110B_RS0103975) | -

Genes: CJJP110B_RS0108375, WP_002851662.1, CJJP110B_RS0108485, WP_002851157.1, WP_002852711.1, WP_002858112.1, WP_002851267.1, CJJP110B_RS0103975, WP_002868474.1